P. vulgatus H1 (complicatedZ/CGP): Thiamine metabolism
Organism: an organism or community that the file does not name
9 reactions and 8 genes.
The model file names no subsystems; reactions are grouped by the subsystem or pathway that their identifiers have in BiGG, VMH, KEGG or MetaCyc, so a group may be only a fragment of its pathway.

- ATP + Toxopyrimidine => ADP + H+ + 4-Amino-5-phosphomethyl-2-methylpyrimidine in the cytosol. ATP:4-amino-5-hydroxymethyl-2-methylpyrimidine 5-phosphotransferase (EC 2.7.1.49), encoded by LICJLMOO_02327.
- ATP + H+ + 4-Amino-5-phosphomethyl-2-methylpyrimidine => ADP + 4-Amino-2-methyl-5-diphosphomethylpyrimidine in the cytosol. ATP:4-amino-2-methyl-5-phosphomethylpyrimidine phosphotransferase (EC 2.7.4.7), encoded by LICJLMOO_02327.
- 4-Methyl-5--2-phosphoethyl-thiazole + 4-Amino-2-methyl-5-diphosphomethylpyrimidine => PPi + Thiamine phosphate in the cytosol. 2-methyl-4-amino-5-hydroxymethylpyrimidine-diphosphate:4-methyl-5-(2-phosphoethyl)-thiazole 2-methyl-4-aminopyridine-5-methenyltransferase (EC 2.5.1.3), encoded by LICJLMOO_03669.
- ATP + H+ + Thiamine phosphate => ADP + TPP in the cytosol. ATP:thiamin-phosphate phosphotransferase (EC 2.7.4.16), encoded by LICJLMOO_03164.
- 2 H+ + 4-Amino-2-methyl-5-diphosphomethylpyrimidine + 2-(2-Carboxy-4-methylthiazol-5-yl)ethyl phosphate => CO2 + PPi + Thiamine phosphate in the cytosol. thiamine-phosphate diphosphorylase (EC 2.5.1.3), encoded by LICJLMOO_03669.
- S-Adenosyl-L-methionine + AIR <=> Formate + L-Methionine + H+ + CO + 4-Amino-5-phosphomethyl-2-methylpyrimidine + 5'-Deoxyadenosine in the cytosol. thiC (gene name) (EC 4.1.99.17), encoded by LICJLMOO_03667.
- ATP + Thiamin => AMP + TPP + H+ in the cytosol. ATP:thiamine diphosphotransferase (EC 2.7.6.2), encoded by LICJLMOO_02192.
- Pyruvate + H+ + Glyceraldehyde3-phosphate => CO2 + 1-deoxy-D-xylulose5-phosphate in the cytosol. 1-Deoxy-D-xylulose-5-phosphate pyruvate-lyase (carboxylating) (EC 2.2.1.7), encoded by LICJLMOO_02749 or LICJLMOO_03389.
- (2R,5Z)-4-methyl-5-[2-(phosphonatooxy)ethylidene]-2,5-dihydro-1,3-thiazole-2-carboxylate => 2-(2-Carboxy-4-methylthiazol-5-yl)ethyl phosphate in the cytosol. 2-(2-carboxy-4-methylthiazol-5-yl)ethyl phosphate isomerase (EC 5.3.99.10), encoded by LICJLMOO_03660.

Genes: LICJLMOO_03669, LICJLMOO_02327, LICJLMOO_02192, LICJLMOO_02749, LICJLMOO_03389, LICJLMOO_03164, LICJLMOO_03660, LICJLMOO_03667